filtered-Reactions.tbl (DriesClose/Validation-PaRMMoSaHN): capsiconiate biosynthesis
Organism: an organism or community that the file does not name
6 reactions and 1 gene.

reaction | equation | compartment | EC | gene rule | PMID
4-Hydroxycinnamyl aldehyde:NADP+ oxidoreductase (CoA-hydroxycinnamoylating) | H+ + NADPH + 4-Coumaroyl-CoA <-> NADP + CoA + p-Coumaraldehyde | cytosol | 1.2.1.44 | BCPNCO_17880 | -
Caffeic aldehyde:NADP+ oxidoreductase (CoA-caffeoylating) | NADP + CoA + Caffeyl aldehyde <-> H+ + NADPH + Caffeoyl-CoA | cytosol | 1.2.1.44 | BCPNCO_17880 | -
Coniferyl aldehyde:NADP+ oxidoreductase (CoA-feruloylating) | NADP + CoA + Ferulaldehyde <-> H+ + NADPH + Feruloyl-CoA | cytosol | 1.2.1.44 | BCPNCO_17880 | -
sinapoyl aldehyde:NADP+ oxidoreductase (CoA-sinapoylating) | H+ + NADPH + Sinapoyl-CoA <-> NADP + CoA + Sinapaldehyde | cytosol | 1.2.1.44 | BCPNCO_17880 | -
cinnamaldehyde:NADP+ oxidoreductase (CoA-cinnamoylating) | NADP + CoA + Cinnamaldehyde <-> H+ + NADPH + Cinnamoyl-CoA | cytosol | 1.2.1.44 | BCPNCO_17880 | -
cinnamaldehyde:NADP+ oxidoreductase (CoA-cinnamoylating) | NADPH + 5-Hydroxyferuloyl-CoA <-> NADP + CoA + 5-Hydroxyconiferaldehyde | cytosol | 1.2.1.44 | BCPNCO_17880 | -